beta-Alanine metabolism in Neisseria lactamica
Subsystem of 486.36 (emmamglass/PATHGENN), a genome-scale metabolic model of Neisseria lactamica. It holds 4 reactions and 4 genes.
The model file names no subsystems; reactions are grouped by the subsystem or pathway that their identifiers have in BiGG, VMH, KEGG or MetaCyc, so a group may be only a fragment of its pathway.
Gene identifiers with a prefix, such as nmd:NMBG2136_1189, appear to be sequence matches in KEGG and can belong to other species.

reaction | equation | compartment | EC | gene rule | PMID
rxn00346_c: L-Aspartate 1-Carboxy-Lyase (Beta-Alanine-Forming) | L-Aspartate + H+ -> beta-Alanine + CO2 | cytosol | 4.1.1.11, 4.1.1.15 | nmd:NMBG2136_1189 | -
rxn35352_c: Pantoate:Beta-Alanine Ligase (Amp-Forming) | Pantoate + ATP + beta-Alanine -> PPi + AMP + 2 H+ + PAN | cytosol | 6.3.2.1 | nla:NLA_13700 | -
rxn32064_c: 3-Hydroxypropionyl-CoA hydro-lyase | 3-Hydroxypropanoyl-CoA <-> H2O + Acrylyl-CoA | cytosol | 4.2.1.116, 4.2.1.17 | dex:HWD60_13890 | -
rxn32155_c: Propanoyl-Coa:(Acceptor) 2,3-Oxidoreductase | Acrylyl-CoA + FADH2 -> Propionyl-CoA + FAD | cytosol | 1.3.99.3 | sphz:E3D81_05400 | -

Genes: sphz:E3D81_05400, nmd:NMBG2136_1189, dex:HWD60_13890, nla:NLA_13700